Biosynthesis of secondary metabolites - Rickettsia sp. 2024-CO-Wats
KEGG pathway riz01110
Organism: Rickettsia sp. 2024-CO-Wats (Prokaryotes > Bacteria > Alphaproteobacteria > Rickettsia)
Genes are placed on KEGG's reference pathway by orthology. The organism may not use every step.
Only part of this genome's gene assignments is listed here.
Class: Pathway map

[Heme biosynthesis, plants and bacteria, glutamate => heme (module M00121, partly present)]
Step 1: L-Glutamate <=> L-Glutamyl-tRNA(Glu). tRNA(Glu) + L-Glutamate + ATP <=> L-Glutamyl-tRNA(Glu) + Diphosphate + AMP (R05578, EC 6.1.1.17). Catalysed by glutamyl-tRNA synthetase: gltX (ACE5D9_00495), gltX (ACE5D9_03210).
Step 2: L-Glutamyl-tRNA(Glu) <=> (S)-4-Amino-5-oxopentanoate. Reaction R04109.
Step 3: (S)-4-Amino-5-oxopentanoate <=> 5-Aminolevulinate. Reaction R02272.
Step 4: 5-Aminolevulinate <=> Porphobilinogen. 2 5-Aminolevulinate <=> Porphobilinogen + 2 H2O (R00036, EC 4.2.1.24). Catalysed by porphobilinogen synthase: hemB (ACE5D9_02400).
Step 5: Porphobilinogen <=> Hydroxymethylbilane. 4 Porphobilinogen + H2O <=> Hydroxymethylbilane + 4 Ammonia (R00084, EC 2.5.1.61). Catalysed by hydroxymethylbilane synthase: hemC (ACE5D9_02185).
Step 6: Hydroxymethylbilane <=> Uroporphyrinogen III. Reaction R03165.
Step 7: Uroporphyrinogen III <=> Coproporphyrinogen III. Uroporphyrinogen III <=> Coproporphyrinogen III + 4 CO2 (R03197, EC 4.1.1.37). Catalysed by uroporphyrinogen decarboxylase: hemE (ACE5D9_05345).
Step 8: Coproporphyrinogen III <=> Protoporphyrinogen IX. Coproporphyrinogen III + Oxygen <=> Protoporphyrinogen IX + 2 CO2 + 2 H2O (R03220, EC 1.3.3.3). Catalysed by coproporphyrinogen III oxidase: hemF (ACE5D9_05315).
Step 9: Protoporphyrinogen IX => Protoporphyrin. Reaction R03222 or R09489 or R12605.
Step 10: Protoporphyrin <=> Heme. Reaction R00310.

[Further reactions]
  Glycine <=> Ammonia. Glycine + Tetrahydrofolate + NAD+ <=> 5,10-Methylenetetrahydrofolate + Ammonia + CO2 + NADH + H+ (R01221, EC 1.4.1.27). Catalysed by dihydrolipoyl dehydrogenase: lpdA (ACE5D9_02120), lpdA (ACE5D9_04600).
  Glycine <=> 5-Aminolevulinate. Succinyl-CoA + Glycine <=> 5-Aminolevulinate + CoA + CO2 (R00830, EC 2.3.1.37). Catalysed by 5-aminolevulinate synthase: hemA (ACE5D9_04935).
  Anthraniloyl-CoA <=> 2-Methylquinolin-4-ol. Anthraniloyl-CoA + 2 Malonyl-CoA <=> 2-Methylquinolin-4-ol + 3 CO2 + 3 CoA (R12049, EC 2.3.1.-). Catalysed by acyl carrier protein: acpP (ACE5D9_04315).
  4-Phospho-L-aspartate <=> L-Aspartate 4-semialdehyde. L-Aspartate 4-semialdehyde + Orthophosphate + NADP+ <=> 4-Phospho-L-aspartate + NADPH + H+ (R02291, EC 1.2.1.11). Catalysed by aspartate-semialdehyde dehydrogenase: asd (ACE5D9_00380).
  (2S,4S)-4-Hydroxy-2,3,4,5-tetrahydrodipicolinate <=> 2,3,4,5-Tetrahydrodipicolinate. 2,3,4,5-Tetrahydrodipicolinate + NAD+ + H2O <=> (2S,4S)-4-Hydroxy-2,3,4,5-tetrahydrodipicolinate + NADH + H+ (R04198, EC 1.17.1.8). Catalysed by 4-hydroxy-tetrahydrodipicolinate reductase: dapB (ACE5D9_06440).
  (2S,4S)-4-Hydroxy-2,3,4,5-tetrahydrodipicolinate <=> 2,3,4,5-Tetrahydrodipicolinate. 2,3,4,5-Tetrahydrodipicolinate + NADP+ + H2O <=> (2S,4S)-4-Hydroxy-2,3,4,5-tetrahydrodipicolinate + NADPH + H+ (R04199, EC 1.17.1.8). Catalysed by 4-hydroxy-tetrahydrodipicolinate reductase: dapB.
  LL-2,6-Diaminoheptanedioate <=> meso-2,6-Diaminoheptanedioate (R02735, EC 5.1.1.7). Catalysed by diaminopimelate epimerase: dapF (ACE5D9_01170).
  Malonyl-CoA <=> Dodecanoyl-[acyl-carrier protein]. Malonyl-CoA + Acetyl-CoA <=> Dodecanoyl-[acyl-carrier protein] (R11671). Catalysed by enoyl-[acyl-carrier protein] reductase I: fabI (ACE5D9_00765).
  Pyruvate <=> Acetyl-CoA. Pyruvate + CoA + NAD+ <=> Acetyl-CoA + CO2 + NADH + H+ (R00209, EC 1.2.1.104). Catalysed by dihydrolipoyl dehydrogenase: lpdA.
  2-Oxoglutarate <=> Succinyl-CoA. 2-Oxoglutarate + CoA + NAD+ <=> Succinyl-CoA + CO2 + NADH + H+ (R08549, EC 1.2.1.105). Catalysed by dihydrolipoyl dehydrogenase: lpdA; 2-oxoglutarate dehydrogenase E2 component (dihydrolipoamide succinyltransferase): odhB (ACE5D9_06660).
  Uroporphyrinogen I <=> Coproporphyrinogen I. Uroporphyrinogen I <=> Coproporphyrinogen I + 4 CO2 (R04972, EC 4.1.1.37). Catalysed by uroporphyrinogen decarboxylase: hemE.
  Heme <=> Heme O. Heme + H2O + trans,trans-Farnesyl diphosphate <=> Heme O + Diphosphate (R07411, EC 2.5.1.141). Catalysed by heme o synthase: cyoE (ACE5D9_00620).
  ADP <=> ATP. ATP + NDP <=> ADP + Nucleoside triphosphate (R00331, EC 2.7.4.6). Catalysed by nucleoside-diphosphate kinase: ndk (ACE5D9_05850).
  2-Oxoadipate <=> Glutaryl-CoA. 2-Oxoadipate + CoA + NAD+ <=> Glutaryl-CoA + CO2 + NADH + H+ (R01933, EC 1.2.1.-). Catalysed by dihydrolipoyl dehydrogenase: lpdA; 2-oxoglutarate dehydrogenase E2 component (dihydrolipoamide succinyltransferase): odhB.
  (S)-Malate <=> Fumarate. (S)-Malate <=> Fumarate + H2O (R01082, EC 4.2.1.2). Catalysed by fumarate hydratase, class II: fumC (ACE5D9_03495).
  Succinate <=> Succinyl-CoA. ATP + Succinate + CoA <=> ADP + Orthophosphate + Succinyl-CoA (R00405, EC 6.2.1.5). Catalysed by succinyl-CoA synthetase alpha subunit: sucD (ACE5D9_01270); succinyl-CoA synthetase beta subunit: sucC (ACE5D9_01280).
  Enzyme N6-(dihydrolipoyl)lysine + NAD+ <=> Enzyme N6-(lipoyl)lysine + NADH + H+ (R07618, EC 1.8.1.4). Catalysed by dihydrolipoyl dehydrogenase: lpdA.

[Other genes on the map]
  ppdK (ACE5D9_01655): pyruvate, orthophosphate dikinase [K01006; EC 2.7.9.1]
